# Metabolic pathways - Paenibacillus stellifer (part 7 of 7)
KEGG pathway pste01100
Organism: Paenibacillus stellifer (Prokaryotes > Bacteria > Bacilli > Paenibacillus)
Projected from a reference pathway through KEGG orthologs, so not all of it need apply to this organism.
Only part of this genome's gene assignments is listed here.

## Further reactions
* Lactosylceramide <=> Glucosylceramide. Lactosylceramide + H2O <=> Glucosylceramide + D-Galactose (R03355, EC 3.2.1.23). Catalysed by beta-galactosidase: PSTEL_23565, PSTEL_23660.
* Lactosylceramide sulfate <=> Gangliotriaosylceramide-II3 sulfate. Gangliotriaosylceramide-II3 sulfate + H2O <=> Lactosylceramide sulfate + N-Acetyl-D-galactosamine (R12963, EC 3.2.1.52). Catalysed by hexosaminidase: PSTEL_19095, PSTEL_19190.
* Glutathione disulfide <=> Glutathione. Hydrogen peroxide + 2 Glutathione <=> Glutathione disulfide + 2 H2O (R00274, EC 1.11.1.9). Catalysed by glutathione peroxidase: PSTEL_06870.
* Peptide <=> L-Proline. Peptide + H2O <=> L-Proline + Peptide (R00135, EC 3.4.11.5). Catalysed by proline iminopeptidase: PSTEL_23540.
* 4-Hydroxy-2-oxoglutarate <=> Glyoxylate. 4-Hydroxy-2-oxoglutarate <=> Pyruvate + Glyoxylate (R00470, EC 4.1.3.42). Catalysed by 2-dehydro-3-deoxyphosphogluconate aldolase / (4S)-4-hydroxy-2-oxoglutarate aldolase: PSTEL_20115, PSTEL_23670.
* L-Asparagine <=> L-Aspartate. ATP + L-Aspartate + L-Glutamine + H2O <=> AMP + Diphosphate + L-Asparagine + L-Glutamate (R00578, EC 6.3.5.4). Catalysed by asparagine synthase (glutamine-hydrolysing): PSTEL_05340, PSTEL_12020, PSTEL_20845.
* ITP <=> IMP. ITP + H2O <=> IMP + Diphosphate (R00720, EC 3.6.1.66). Catalysed by XTP/dITP diphosphohydrolase: PSTEL_20865.
* ITP <=> IDP. ATP + IDP <=> ADP + ITP (R00722, EC 2.7.4.6). Catalysed by nucleoside-diphosphate kinase: PSTEL_17500.
* Ethanol <=> Acetaldehyde. Ethanol + NADP+ <=> Acetaldehyde + NADPH + H+ (R00746, EC 1.1.1.2). Catalysed by alcohol dehydrogenase (NADP+): PSTEL_08100.
* Ethanol <=> Acetaldehyde. Ethanol + NAD+ <=> Acetaldehyde + NADH + H+ (R00754, EC 1.1.1.1). Catalysed by S-(hydroxymethyl)glutathione dehydrogenase / alcohol dehydrogenase: PSTEL_02600; acetaldehyde dehydrogenase / alcohol dehydrogenase: PSTEL_18425.
* D-Ribose <=> D-Ribose 5-phosphate. ATP + D-Ribose <=> ADP + D-Ribose 5-phosphate (R01051, EC 2.7.1.15). Catalysed by ribokinase: PSTEL_03750.
* ADP-ribose <=> D-Ribose 5-phosphate. ADP-ribose + H2O <=> AMP + D-Ribose 5-phosphate (R01054, EC 3.6.1.13, 3.6.1.-). Catalysed by ADP-ribose diphosphatase: PSTEL_18025.
* Butanal <=> Butanoyl-CoA. Butanal + CoA + NAD+ <=> Butanoyl-CoA + NADH + H+ (R01172, EC 1.2.1.10). Catalysed by acetaldehyde dehydrogenase / alcohol dehydrogenase: PSTEL_18425.
* O-Acetyl-L-homoserine <=> L-Homocysteine. O-Acetyl-L-homoserine + Hydrogen sulfide <=> L-Homocysteine + Acetate (R01287, EC 2.5.1.49). Catalysed by O-acetylhomoserine (thiol)-lyase: PSTEL_15955, PSTEL_23330.
* Acyl-[acyl-carrier protein] <=> trans-2,3-Dehydroacyl-[acyl-carrier protein]. Acyl-[acyl-carrier protein] + NADP+ <=> trans-2,3-Dehydroacyl-[acyl-carrier protein] + NADPH + H+ (R01404, EC 1.3.1.10). Catalysed by enoyl-[acyl-carrier protein] reductase I: PSTEL_03435.
* 5-Methylcytosine <=> Thymine. 5-Methylcytosine + H2O <=> Thymine + Ammonia (R01411, EC 3.5.4.1). Catalysed by cytosine/creatinine deaminase: PSTEL_09305, PSTEL_09315.
* D-Xylose <=> D-Xylonolactone. D-Xylose + NAD+ <=> D-Xylonolactone + NADH + H+ (R01429, EC 1.1.1.121, 1.1.1.175). Catalysed by D-xylose 1-dehydrogenase (NADP+, D-xylono-1,5-lactone-forming): PSTEL_25630.
* D-Xylose <=> D-Xylonolactone. D-Xylose + NADP+ <=> D-Xylonolactone + NADPH + H+ (R01430, EC 1.1.1.179). Catalysed by D-xylose 1-dehydrogenase (NADP+, D-xylono-1,5-lactone-forming): PSTEL_25630.
* D-Xylose <=> D-Xylulose (R01432, EC 5.3.1.5). Catalysed by xylose isomerase: PSTEL_23260.
* Cob(I)alamin <=> Cobamide coenzyme. ATP + Cob(I)alamin <=> Triphosphate + Cobamide coenzyme (R01492, EC 2.5.1.17). Catalysed by cob(I)alamin adenosyltransferase: PSTEL_09040.
* Deoxycytidine <=> dCMP. dCMP + H2O <=> Deoxycytidine + Orthophosphate (R01664, EC 3.1.3.5, 3.1.3.-). Catalysed by 5'-nucleotidase: PSTEL_09815; 2',3'-cyclic-nucleotide 2'-phosphodiesterase / 3'-nucleotidase / 5'-nucleotidase: PSTEL_08495; pyrimidine 5'-nucleotidase: PSTEL_07250.
* Deoxycytidine <=> dCMP. ATP + Deoxycytidine <=> ADP + dCMP (R01666, EC 2.7.1.74). Catalysed by deoxyadenosine/deoxycytidine kinase: PSTEL_10655.
* Pyridoxal <=> Pyridoxine. Pyridoxine + NADP+ <=> Pyridoxal + NADPH + H+ (R01708, EC 1.1.1.65). Catalysed by pyridoxine 4-dehydrogenase: PSTEL_16885.
* Pyridoxal <=> Pyridoxamine. Pyridoxamine + H2O + Oxygen <=> Pyridoxal + Ammonia + Hydrogen peroxide (R01710, EC 1.4.3.5). Catalysed by pyridoxamine 5'-phosphate oxidase: PSTEL_10325.
* Pyridoxal <=> Pyridoxine. Pyridoxine + Oxygen <=> Pyridoxal + Hydrogen peroxide (R01711, EC 1.4.3.5). Catalysed by pyridoxamine 5'-phosphate oxidase: PSTEL_10325.
* (R)-S-Lactoylglutathione <=> (R)-Lactate. (R)-S-Lactoylglutathione + H2O <=> Glutathione + (R)-Lactate (R01736, EC 3.1.2.6). Catalysed by hydroxyacylglutathione hydrolase: PSTEL_23020.
* O-Acetyl-L-homoserine <=> L-Homoserine. Acetyl-CoA + L-Homoserine <=> CoA + O-Acetyl-L-homoserine (R01776, EC 2.3.1.31). Catalysed by homoserine O-succinyltransferase/O-acetyltransferase: PSTEL_09080.
* O-Acetyl-L-homoserine <=> L-Homocysteine. O-Acetyl-L-homoserine + Thiosulfate + Thioredoxin + H+ <=> L-Homocysteine + Sulfite + Thioredoxin disulfide + Acetate (R02026). Catalysed by cystathionine gamma-synthase: PSTEL_09085; O-acetylhomoserine (thiol)-lyase: PSTEL_15955, PSTEL_23330.
* Imidazole-4-acetaldehyde <=> Imidazole-4-acetate. Imidazole-4-acetaldehyde + NAD+ + H2O <=> Imidazole-4-acetate + NADH + H+ (R04065, EC 1.2.1.3). Catalysed by aldehyde dehydrogenase (NAD+): PSTEL_05215.
* (S)-Lactaldehyde <=> Methylglyoxal. (S)-Lactaldehyde + NADP+ <=> Methylglyoxal + NADPH + H+ (R02260, EC 1.1.1.283). Catalysed by methylglyoxal/glyoxal reductase: PSTEL_10885, PSTEL_15315, PSTEL_20855.
* (S)-Lactaldehyde <=> Methylglyoxal. (S)-Lactaldehyde + NAD+ <=> Methylglyoxal + NADH + H+ (R10715, EC 1.1.1.6). Catalysed by glycerol dehydrogenase: gldA.
* Nicotinamide-beta-riboside <=> Nicotinamide. Nicotinamide-beta-riboside + Orthophosphate <=> Nicotinamide + alpha-D-Ribose 1-phosphate (R02294, EC 2.4.2.1). Catalysed by purine-nucleoside phosphorylase: PSTEL_17975, PSTEL_17980; purine-nucleoside phosphorylase: PSTEL_18815.
* Nicotinamide-beta-riboside <=> Nicotinamide D-ribonucleotide. Nicotinamide D-ribonucleotide + H2O <=> Nicotinamide-beta-riboside + Orthophosphate (R02323, EC 3.1.3.5). Catalysed by 5'-nucleotidase: PSTEL_09815; 2',3'-cyclic-nucleotide 2'-phosphodiesterase / 3'-nucleotidase / 5'-nucleotidase: PSTEL_08495.
* Nicotinamide D-ribonucleotide <=> NAD+. NAD+ + H2O <=> AMP + Nicotinamide D-ribonucleotide (R00103, EC 3.6.1.22). Catalysed by NAD+ diphosphatase: PSTEL_26210.
* Nicotinamide D-ribonucleotide <=> NAD+. ATP + Nicotinamide D-ribonucleotide <=> Diphosphate + NAD+ (R00137, EC 2.7.7.1, 2.7.7.18). Catalysed by nicotinate-nucleotide adenylyltransferase: nadD; HTH-type transcriptional regulator, transcriptional repressor of NAD biosynthesis genes: PSTEL_26535.
* Nicotinamide-beta-riboside <=> Nicotinamide D-ribonucleotide. ATP + Nicotinamide-beta-riboside <=> ADP + Nicotinamide D-ribonucleotide (R02324, EC 2.7.1.22). Catalysed by HTH-type transcriptional regulator, transcriptional repressor of NAD biosynthesis genes: PSTEL_26535.
* Deoxycytidine <=> Deoxyuridine. Deoxycytidine + H2O <=> Deoxyuridine + Ammonia (R02485, EC 3.5.4.5). Catalysed by cytidine deaminase: PSTEL_13925, PSTEL_19720.
* Deoxyuridine <=> dUMP. ATP + Deoxyuridine <=> ADP + dUMP (R02099, EC 2.7.1.21). Catalysed by thymidine kinase: PSTEL_18095.
* Deoxyuridine <=> dUMP. dUMP + H2O <=> Deoxyuridine + Orthophosphate (R02102, EC 3.1.3.5, 3.1.3.-). Catalysed by 5'-nucleotidase: PSTEL_09815; 2',3'-cyclic-nucleotide 2'-phosphodiesterase / 3'-nucleotidase / 5'-nucleotidase: PSTEL_08495; pyrimidine 5'-nucleotidase: PSTEL_07250.
* Deoxyuridine <=> Uracil. Deoxyuridine + Orthophosphate <=> Uracil + 2-Deoxy-D-ribose 1-phosphate (R02484, EC 2.4.2.2, 2.4.2.1). Catalysed by pyrimidine-nucleoside phosphorylase: deoA; purine-nucleoside phosphorylase: PSTEL_17975, PSTEL_17980; purine-nucleoside phosphorylase: PSTEL_18815.
* (R)-S-Lactoylglutathione <=> Methylglyoxal. (R)-S-Lactoylglutathione <=> Glutathione + Methylglyoxal (R02530, EC 4.4.1.5). Catalysed by lactoylglutathione lyase: PSTEL_13500, PSTEL_26660.
* beta-D-Fructose 6-phosphate <=> alpha-D-Glucose 6-phosphate. alpha-D-Glucose 6-phosphate <=> beta-D-Fructose 6-phosphate (R02740, EC 5.3.1.9). Catalysed by glucose-6-phosphate isomerase: PSTEL_07040.
* 2-Deoxy-D-ribose 1-phosphate <=> 2-Deoxy-D-ribose 5-phosphate (R02749, EC 5.4.2.7). Catalysed by phosphopentomutase: PSTEL_17985.
* 2-Deoxy-D-ribose 5-phosphate <=> D-Glyceraldehyde 3-phosphate. 2-Deoxy-D-ribose 5-phosphate <=> D-Glyceraldehyde 3-phosphate + Acetaldehyde (R01066, EC 4.1.2.4). Catalysed by deoxyribose-phosphate aldolase: PSTEL_23335.
* 2-Deoxy-D-ribose 5-phosphate <=> Deoxyribose. 2-Deoxy-D-ribose 5-phosphate + ADP <=> Deoxyribose + ATP (R02750, EC 2.7.1.15). Catalysed by ribokinase: PSTEL_03750.
* 3-Oxoacyl-[acyl-carrier protein] <=> (3R)-3-Hydroxyacyl-[acyl-carrier protein]. (3R)-3-Hydroxyacyl-[acyl-carrier protein] + NADP+ <=> 3-Oxoacyl-[acyl-carrier protein] + NADPH + H+ (R02767, EC 1.1.1.100). Catalysed by 3-oxoacyl-[acyl-carrier protein] reductase: PSTEL_10355, PSTEL_13305, PSTEL_13785, PSTEL_16110.
* (3R)-3-Hydroxyacyl-[acyl-carrier protein] <=> trans-2,3-Dehydroacyl-[acyl-carrier protein]. (3R)-3-Hydroxyacyl-[acyl-carrier protein] <=> trans-2,3-Dehydroacyl-[acyl-carrier protein] + H2O (R10208, EC 4.2.1.59). Catalysed by 3-hydroxyacyl-[acyl-carrier-protein] dehydratase: PSTEL_25145.
* UDP-N-acetylmuramoyl-L-alanine <=> UDP-N-acetylmuramoyl-L-alanyl-D-glutamate. ATP + UDP-N-acetylmuramoyl-L-alanine + D-Glutamate <=> ADP + Orthophosphate + UDP-N-acetylmuramoyl-L-alanyl-D-glutamate (R02783, EC 6.3.2.9). Catalysed by UDP-N-acetylmuramoylalanine--D-glutamate ligase: murD (PSTEL_19475).
* UDP-N-acetylmuramoyl-L-alanyl-gamma-D-glutamyl-L-lysine <=> UDPMurNAc(oyl-L-Ala-D-gamma-Glu-L-Lys-D-Ala-D-Ala). ATP + UDP-N-acetylmuramoyl-L-alanyl-gamma-D-glutamyl-L-lysine + D-Alanyl-D-alanine <=> ADP + Orthophosphate + UDPMurNAc(oyl-L-Ala-D-gamma-Glu-L-Lys-D-Ala-D-Ala) (R04573, EC 6.3.2.10). Catalysed by UDP-N-acetylmuramoyl-tripeptide--D-alanyl-D-alanine ligase: PSTEL_19485.
* UDPMurNAc(oyl-L-Ala-D-gamma-Glu-L-Lys-D-Ala-D-Ala) <=> MurAc(oyl-L-Ala-D-gamma-Glu-L-Lys-D-Ala-D-Ala)-diphospho-undecaprenol. UDPMurNAc(oyl-L-Ala-D-gamma-Glu-L-Lys-D-Ala-D-Ala) + di-trans,poly-cis-Undecaprenyl phosphate <=> UMP + MurAc(oyl-L-Ala-D-gamma-Glu-L-Lys-D-Ala-D-Ala)-diphospho-undecaprenol (R05629, EC 2.7.8.13). Catalysed by phospho-N-acetylmuramoyl-pentapeptide-transferase: PSTEL_19480.
* MurAc(oyl-L-Ala-D-gamma-Glu-L-Lys-D-Ala-D-Ala)-diphospho-undecaprenol <=> Undecaprenyl-diphospho-N-acetylmuramoyl-(N-acetylglucosamine)-L-alanyl-gamma-D-glutamyl-L-lysyl-D-alanyl-D-alanine. MurAc(oyl-L-Ala-D-gamma-Glu-L-Lys-D-Ala-D-Ala)-diphospho-undecaprenol + UDP-N-acetyl-alpha-D-glucosamine <=> Undecaprenyl-diphospho-N-acetylmuramoyl-(N-acetylglucosamine)-L-alanyl-gamma-D-glutamyl-L-lysyl-D-alanyl-D-alanine + UDP (R05662, EC 2.4.1.227). Catalysed by UDP-N-acetylglucosamine--N-acetylmuramyl-(pentapeptide) pyrophosphoryl-undecaprenol N-acetylglucosamine transferase: PSTEL_13945, PSTEL_19465.
* XTP <=> Xanthosine 5'-phosphate. XTP + H2O <=> Xanthosine 5'-phosphate + Diphosphate (R02720, EC 3.6.1.66). Catalysed by XTP/dITP diphosphohydrolase: PSTEL_20865.
* Pantetheine <=> Pantetheine 4'-phosphate. ATP + Pantetheine <=> ADP + Pantetheine 4'-phosphate (R02971, EC 2.7.1.33). Catalysed by type III pantothenate kinase: PSTEL_00345.
* 3-Mercaptolactate <=> Mercaptopyruvate. 3-Mercaptolactate + NAD+ <=> Mercaptopyruvate + NADH + H+ (R03104, EC 1.1.1.27). Catalysed by L-lactate dehydrogenase: ldh, PSTEL_15200.
* UDP-N-acetylmuramoyl-L-alanine <=> UDP-N-acetylmuramate. ATP + UDP-N-acetylmuramate + L-Alanine <=> ADP + Orthophosphate + UDP-N-acetylmuramoyl-L-alanine (R03193, EC 6.3.2.8). Catalysed by UDP-N-acetylmuramate--alanine ligase: murC (PSTEL_20580).
* O-Acetyl-L-homoserine <=> L-Cystathionine. O-Acetyl-L-homoserine + L-Cysteine <=> L-Cystathionine + Acetate (R03217, EC 2.5.1.48). Catalysed by cystathionine gamma-synthase: PSTEL_09085.
* 4-Trimethylammoniobutanal <=> 4-Trimethylammoniobutanoate. 4-Trimethylammoniobutanal + NAD+ + H2O <=> 4-Trimethylammoniobutanoate + NADH + H+ (R03283, EC 1.2.1.3). Catalysed by aldehyde dehydrogenase (NAD+): PSTEL_05215.
* 2-Carboxy-2,5-dihydro-5-oxofuran-2-acetate <=> 2-Oxo-2,3-dihydrofuran-5-acetate. 2-Carboxy-2,5-dihydro-5-oxofuran-2-acetate <=> 2-Oxo-2,3-dihydrofuran-5-acetate + CO2 (R03470, EC 4.1.1.44). Catalysed by 4-carboxymuconolactone decarboxylase: PSTEL_03765, PSTEL_13085.
* 2',3'-Cyclic AMP <=> 3'-AMP. 2',3'-Cyclic AMP + H2O <=> 3'-AMP (R03537, EC 3.1.4.16). Catalysed by 2',3'-cyclic-nucleotide 2'-phosphodiesterase / 3'-nucleotidase / 5'-nucleotidase: PSTEL_08495; 2',3'-cyclic-nucleotide 2'-phosphodiesterase: PSTEL_16045.
* 3'-AMP <=> Adenosine. 3'-AMP + H2O <=> Adenosine + Orthophosphate (R01562, EC 3.1.3.6). Catalysed by 2',3'-cyclic-nucleotide 2'-phosphodiesterase / 3'-nucleotidase / 5'-nucleotidase: PSTEL_08495.
* 2',3'-Cyclic UMP <=> 3'-UMP. 2',3'-Cyclic UMP + H2O <=> 3'-UMP (R03538, EC 3.1.4.16). Catalysed by 2',3'-cyclic-nucleotide 2'-phosphodiesterase / 3'-nucleotidase / 5'-nucleotidase: PSTEL_08495; 2',3'-cyclic-nucleotide 2'-phosphodiesterase: PSTEL_16045.
* 3'-UMP <=> Uridine. 3'-UMP + H2O <=> Uridine + Orthophosphate (R01877, EC 3.1.3.6). Catalysed by 2',3'-cyclic-nucleotide 2'-phosphodiesterase / 3'-nucleotidase / 5'-nucleotidase: PSTEL_08495.
* Carbamate <=> Carbamoyl phosphate. ATP + Carbamate <=> ADP + Carbamoyl phosphate (R01395, EC 6.3.5.5). Catalysed by carbamoyl-phosphate synthase large subunit: PSTEL_19325.
* L-Selenocysteine <=> L-Alanine + Hydrogen selenide. L-Selenocysteine + Reduced acceptor <=> Hydrogen selenide + L-Alanine + Acceptor (R03599, EC 4.4.1.16). Catalysed by cysteine desulfurase / selenocysteine lyase: PSTEL_09480.
* Hydrogen selenide <=> Selenophosphoric acid. ATP + Hydrogen selenide + H2O <=> AMP + Selenophosphoric acid + Orthophosphate (R03595, EC 2.7.9.3). Catalysed by selenide, water dikinase: PSTEL_14930.
* Glutaminyl-tRNA <=> L-Glutamine. ATP + L-Glutamine + tRNA(Gln) <=> AMP + Diphosphate + Glutaminyl-tRNA (R03652, EC 6.1.1.18). Catalysed by glutaminyl-tRNA synthetase: PSTEL_25410.
* Phylloquinone <=> Phylloquinol. Phylloquinone + NADH + H+ <=> Phylloquinol + NAD+ (R03816, EC 1.6.5.2). Catalysed by NAD(P)H dehydrogenase (quinone): PSTEL_26190; NAD(P)H dehydrogenase (quinone): PSTEL_10255, PSTEL_26185.
* Glutaminyl-tRNA <=> L-Glutamyl-tRNA(Gln). Glutaminyl-tRNA + L-Glutamate + Orthophosphate + ADP <=> L-Glutamyl-tRNA(Gln) + L-Glutamine + ATP + H2O (R03905, EC 6.3.5.7). Catalysed by aspartyl-tRNA(Asn)/glutamyl-tRNA(Gln) amidotransferase subunit A: gatA (PSTEL_22970); aspartyl-tRNA(Asn)/glutamyl-tRNA(Gln) amidotransferase subunit B: PSTEL_22965; aspartyl-tRNA(Asn)/glutamyl-tRNA(Gln) amidotransferase subunit C: PSTEL_22975.
* L-Glutamyl-tRNA(Gln) <=> L-Glutamate. ATP + L-Glutamate + tRNA(Gln) <=> AMP + Diphosphate + L-Glutamyl-tRNA(Gln) (R03651, EC 6.1.1.24). Catalysed by nondiscriminating glutamyl-tRNA synthetase: PSTEL_24245.
* 2',3'-Cyclic CMP <=> 3'-CMP. 2',3'-Cyclic CMP + H2O <=> 3'-CMP (R03929, EC 3.1.4.16). Catalysed by 2',3'-cyclic-nucleotide 2'-phosphodiesterase / 3'-nucleotidase / 5'-nucleotidase: PSTEL_08495; 2',3'-cyclic-nucleotide 2'-phosphodiesterase: PSTEL_16045.
* 3'-CMP <=> Cytidine. 3'-CMP + H2O <=> Cytidine + Orthophosphate (R02370, EC 3.1.3.6). Catalysed by 2',3'-cyclic-nucleotide 2'-phosphodiesterase / 3'-nucleotidase / 5'-nucleotidase: PSTEL_08495.
* Globoside <=> alpha-D-Galactosyl-(1->4)-beta-D-galactosyl-(1->4)-beta-D-glucosyl-(1<->1)-ceramide. alpha-D-Galactosyl-(1->4)-beta-D-galactosyl-(1->4)-beta-D-glucosyl-(1<->1)-ceramide + N-Acetyl-D-galactosamine <=> Globoside + H2O (R04184, EC 3.2.1.52). Catalysed by hexosaminidase: PSTEL_19095, PSTEL_19190.
* alpha-D-Galactosyl-(1->4)-beta-D-galactosyl-(1->4)-beta-D-glucosyl-(1<->1)-ceramide <=> Lactosylceramide. alpha-D-Galactosyl-(1->4)-beta-D-galactosyl-(1->4)-beta-D-glucosyl-(1<->1)-ceramide + H2O <=> D-Galactose + Lactosylceramide (R03618, EC 3.2.1.22). Catalysed by alpha-galactosidase: PSTEL_04700, PSTEL_08135, PSTEL_09880, PSTEL_15515.
* N-Acetyl-D-galactosaminyl-(N-acetylneuraminyl)-D-galactosyl-D-glucosylceramide <=> GM3. N-Acetyl-D-galactosaminyl-(N-acetylneuraminyl)-D-galactosyl-D-glucosylceramide + H2O <=> GM3 + N-Acetyl-D-galactosamine (R04586, EC 3.2.1.52). Catalysed by hexosaminidase: PSTEL_19095, PSTEL_19190.
* 5-Hydroxyindoleacetaldehyde <=> 5-Hydroxyindoleacetate. 5-Hydroxyindoleacetaldehyde + NAD+ + H2O <=> 5-Hydroxyindoleacetate + H+ + NADH (R04903, EC 1.2.1.3). Catalysed by aldehyde dehydrogenase (NAD+): PSTEL_05215.
* L-Selenocysteine <=> L-Selenocystathionine. O-Phosphorylhomoserine + L-Selenocysteine <=> L-Selenocystathionine + Orthophosphate (R04944, EC 2.5.1.48). Catalysed by cystathionine gamma-synthase: PSTEL_09085.
* L-Selenocystathionine <=> Selenohomocysteine. L-Selenocystathionine + H2O <=> Selenohomocysteine + Ammonia + Pyruvate (R04941, EC 4.4.1.13). Catalysed by cysteine-S-conjugate beta-lyase: PSTEL_10955.
* Selenohomocysteine <=> L-Selenomethionine. Selenohomocysteine + 5-Methyltetrahydropteroyltri-L-glutamate <=> L-Selenomethionine + Tetrahydropteroyltri-L-glutamate (R09365, EC 2.1.1.13, 2.1.1.14). Catalysed by 5-methyltetrahydrofolate--homocysteine methyltransferase: PSTEL_15655; 5-methyltetrahydropteroyltriglutamate--homocysteine methyltransferase: PSTEL_18535; methionine synthase / methylenetetrahydrofolate reductase (NADH): PSTEL_12375.
* L-Selenomethionine <=> Methaneselenol. L-Selenomethionine + H2O <=> Methaneselenol + Ammonia + 2-Oxobutanoate (R04770, EC 4.4.1.11). Catalysed by methionine-gamma-lyase: PSTEL_09130.
* L-Selenomethionine <=> Selenomethionyl-tRNA(Met). ATP + L-Selenomethionine + tRNA(Met) <=> AMP + Diphosphate + Selenomethionyl-tRNA(Met) (R04773, EC 6.1.1.10). Catalysed by methionyl-tRNA synthetase: PSTEL_05330, PSTEL_18395.
* L-Selenocysteine <=> L-Selenocystathionine. O-Succinyl-L-homoserine + L-Selenocysteine <=> L-Selenocystathionine + Succinate (R04946, EC 2.5.1.48). Catalysed by cystathionine gamma-synthase: PSTEL_09085.
* GA2 <=> Lactosylceramide. GA2 + H2O <=> Lactosylceramide + N-Acetyl-D-galactosamine (R03492, EC 3.2.1.52). Catalysed by hexosaminidase: PSTEL_19095, PSTEL_19190.
* 2',3'-Cyclic GMP <=> Guanosine 3'-phosphate. 2',3'-Cyclic GMP + H2O <=> Guanosine 3'-phosphate (R05135, EC 3.1.4.16). Catalysed by 2',3'-cyclic-nucleotide 2'-phosphodiesterase / 3'-nucleotidase / 5'-nucleotidase: PSTEL_08495; 2',3'-cyclic-nucleotide 2'-phosphodiesterase: PSTEL_16045.
* Guanosine 3'-phosphate <=> Guanosine. Guanosine 3'-phosphate + H2O <=> Guanosine + Orthophosphate (R02148, EC 3.1.3.6). Catalysed by 2',3'-cyclic-nucleotide 2'-phosphodiesterase / 3'-nucleotidase / 5'-nucleotidase: PSTEL_08495.
* trans-3-Chloroacrylic acid <=> trans-3-Chloroallyl aldehyde. trans-3-Chloroallyl aldehyde + H2O <=> trans-3-Chloroacrylic acid + 2 H+ (R05237, EC 1.2.1.3). Catalysed by aldehyde dehydrogenase (NAD+): PSTEL_05215.
* trans-3-Chloroallyl aldehyde <=> trans-3-Chloro-2-propene-1-ol. trans-3-Chloro-2-propene-1-ol + NAD+ <=> trans-3-Chloroallyl aldehyde + NADH + H+ (R05233, EC 1.1.1.1). Catalysed by S-(hydroxymethyl)glutathione dehydrogenase / alcohol dehydrogenase: PSTEL_02600; acetaldehyde dehydrogenase / alcohol dehydrogenase: PSTEL_18425.
* trans-3-Chloro-2-propene-1-ol <=> trans-1,3-Dichloropropene. trans-1,3-Dichloropropene + H2O <=> trans-3-Chloro-2-propene-1-ol + Hydrochloric acid (R05367, EC 3.8.1.5). Catalysed by haloalkane dehalogenase: PSTEL_02685.
* cis-3-Chloroacrylic acid <=> cis-3-Chloroallyl aldehyde. cis-3-Chloroallyl aldehyde + H2O <=> cis-3-Chloroacrylic acid + 2 H+ (R05238, EC 1.2.1.3). Catalysed by aldehyde dehydrogenase (NAD+): PSTEL_05215.
* cis-3-Chloroallyl aldehyde <=> cis-3-Chloro-2-propene-1-ol. cis-3-Chloro-2-propene-1-ol + NAD+ <=> cis-3-Chloroallyl aldehyde + NADH + H+ (R05234, EC 1.1.1.1). Catalysed by S-(hydroxymethyl)glutathione dehydrogenase / alcohol dehydrogenase: PSTEL_02600; acetaldehyde dehydrogenase / alcohol dehydrogenase: PSTEL_18425.
* cis-3-Chloro-2-propene-1-ol <=> cis-1,3-Dichloropropene. cis-1,3-Dichloropropene + H2O <=> cis-3-Chloro-2-propene-1-ol + Hydrochloric acid (R05368, EC 3.8.1.5). Catalysed by haloalkane dehalogenase: PSTEL_02685.
* Chloroacetic acid <=> Chloroacetaldehyde. Chloroacetaldehyde + NAD+ + H2O <=> Chloroacetic acid + NADH + H+ (R05286, EC 1.2.1.3). Catalysed by aldehyde dehydrogenase (NAD+): PSTEL_05215.
* 2-Chloroethanol <=> 1,2-Dichloroethane. 1,2-Dichloroethane + H2O <=> 2-Chloroethanol + Hydrochloric acid (R05284, EC 3.8.1.5). Catalysed by haloalkane dehalogenase: PSTEL_02685.
* Chloroacetic acid <=> Glycolate. Chloroacetic acid + H2O <=> Glycolate + Hydrochloric acid (R05287, EC 3.8.1.2). Catalysed by 2-haloacid dehalogenase: PSTEL_05645.
* 4-Chlorocatechol <=> 5-Chloro-2-hydroxymuconic semialdehyde. 4-Chlorocatechol + Oxygen <=> 5-Chloro-2-hydroxymuconic semialdehyde (R05406, EC 1.13.11.2). Catalysed by catechol 2,3-dioxygenase: PSTEL_11800.
* (R)-Lipoate <=> Lipoyl-AMP. ATP + (R)-Lipoate <=> Diphosphate + Lipoyl-AMP (R07770, EC 6.3.1.20). Catalysed by lipoate---protein ligase: PSTEL_07165.
* 1D-chiro-Inositol <=> 1-Keto-D-chiro-inositol. 1D-chiro-Inositol + NAD+ <=> 1-Keto-D-chiro-inositol + NADH + H+ (R09951, EC 1.1.1.369). Catalysed by myo-inositol 2-dehydrogenase / D-chiro-inositol 1-dehydrogenase: PSTEL_25590.
* Linamarin <=> Acetone cyanohydrin. Linamarin + H2O <=> Acetone cyanohydrin + beta-D-Glucose (R10040, EC 3.2.1.21). Catalysed by beta-glucosidase: PSTEL_01525, PSTEL_04645, PSTEL_12925; beta-glucosidase: PSTEL_08780.
* Maltose 6'-phosphate <=> Maltose. Maltose 6'-phosphate + H2O <=> Maltose + Orthophosphate (R10486, EC 3.1.3.90). Catalysed by maltose 6'-phosphate phosphatase: PSTEL_14915.
* Propane-1,2-diol <=> Hydroxyacetone. Propane-1,2-diol + NAD+ <=> Hydroxyacetone + NADH + H+ (R10717, EC 1.1.1.6). Catalysed by glycerol dehydrogenase: gldA.
* (S)-2-Aminobutanoate <=> 2-Oxobutanoate. (S)-2-Aminobutanoate + 2-Oxoglutarate <=> 2-Oxobutanoate + L-Glutamate (R10991, EC 2.6.1.42). Catalysed by branched-chain amino acid aminotransferase: PSTEL_20450.
* (S)-2-Aminobutanoate <=> 2-Oxobutanoate. L-Alanine + 2-Oxobutanoate <=> Pyruvate + (S)-2-Aminobutanoate (R10992, EC 2.6.1.44). Catalysed by alanine-glyoxylate transaminase / (R)-3-amino-2-methylpropionate-pyruvate transaminase: PSTEL_02775.
* (S)-2-Aminobutanoate <=> gamma-L-Glutamyl-L-2-aminobutyrate. ATP + L-Glutamate + (S)-2-Aminobutanoate <=> ADP + Orthophosphate + gamma-L-Glutamyl-L-2-aminobutyrate (R10993, EC 6.3.2.2). Catalysed by glutamate---cysteine ligase: PSTEL_14510.
* (R)-Lipoate <=> Enzyme N6-(lipoyl)lysine. ATP + (R)-Lipoate + [Lipoyl-carrier protein]-L-lysine <=> Protein N6-(lipoyl)lysine + AMP + Diphosphate (R11143, EC 6.3.1.20). Catalysed by lipoate---protein ligase: PSTEL_07165.
* Dextran <=> Isomaltose (R11309, EC 3.2.1.11). Catalysed by dextranase: PSTEL_21510, PSTEL_22800.
* Isomaltose <=> D-Glucose. Isomaltose + H2O <=> alpha-D-Glucose + D-Glucose (R01718, EC 3.2.1.10). Catalysed by oligo-1,6-glucosidase: PSTEL_20945.
* Oxamate <=> Oxalate. Oxamate + H2O <=> Oxalate + Ammonia (R11617, EC 3.5.1.126). Catalysed by oxamate amidohydrolase: PSTEL_07560.
* Acyl-[acyl-carrier protein] <=> Acyl phosphate. Acyl-[acyl-carrier protein] + Orthophosphate <=> Acyl phosphate + Acyl-carrier protein (R12240, EC 2.3.1.274). Catalysed by phosphate acyltransferase: PSTEL_13290.
* (R)-Lipoate <=> Lipoylprotein. ATP + (R)-Lipoate + Glycine cleavage system H <=> Lipoylprotein + AMP + Diphosphate (R12433, EC 6.3.1.20). Catalysed by lipoate---protein ligase: PSTEL_07165.
* Dihydrolipoate <=> Dihydrolipoyl-AMP. ATP + Dihydrolipoate <=> Dihydrolipoyl-AMP + Diphosphate (R12434). Catalysed by lipoate---protein ligase: PSTEL_07165.
* Daidzin <=> Daidzein. Daidzin + H2O <=> Daidzein + beta-D-Glucose (R13051, EC 3.2.1.21). Catalysed by beta-glucosidase: PSTEL_01525, PSTEL_04645, PSTEL_12925; beta-glucosidase: PSTEL_08780.
* Acyl-[acyl-carrier protein] + Malonyl-[acyl-carrier protein] <=> 3-Oxoacyl-[acyl-carrier protein] + CO2 + Acyl-carrier protein (R02768, EC 2.3.1.179). Catalysed by 3-oxoacyl-[acyl-carrier-protein] synthase II: PSTEL_12000, PSTEL_13320, PSTEL_21330.
* 1,3,4,6-Tetrachloro-1,4-cyclohexadiene + H2O <=> 2,4,5-Trichloro-2,5-cyclohexadiene-1-ol + Hydrochloric acid (R05369, EC 3.8.1.5). Catalysed by haloalkane dehalogenase: PSTEL_02685.
* 2,4,5-Trichloro-2,5-cyclohexadiene-1-ol + H2O <=> 2,5-Dichloro-2,5-cyclohexadiene-1,4-diol + Hydrochloric acid (R05370, EC 3.8.1.5). Catalysed by haloalkane dehalogenase: PSTEL_02685.

## Other genes on the map
* PSTEL_25210: ATP F0F1 synthase subunit alpha [K02111; EC 7.1.2.2, 7.2.2.1]
* PSTEL_25200: ATP F0F1 synthase subunit beta [K02112; EC 7.1.2.2, 7.2.2.1]
* PSTEL_21145: glucosamine-6-phosphate deaminase [K02564; EC 3.5.99.6]
* PSTEL_22015: NADH dehydrogenase [K03885; EC 1.6.5.9]
* PSTEL_22325: NADH dehydrogenase [K03885; EC 1.6.5.9]
* PSTEL_00765: peptidase M15 [K07258; EC 3.4.16.4]
* PSTEL_17735: peptidase M15 [K07258; EC 3.4.16.4]
* PSTEL_17960: D-alanyl-D-alanine carboxypeptidase [K07258; EC 3.4.16.4]
* PSTEL_21765: hypothetical protein [K07260; EC 3.4.17.14]
* PSTEL_25480: peptidase M15 [K07260; EC 3.4.17.14]
* PSTEL_19495: stage V sporulation protein D [K08384]
* PSTEL_19500: stage V sporulation protein D [K08724]
* PSTEL_15740: penicillin-binding protein [K12555; EC 2.4.99.28, 3.4.16.4]
* PSTEL_24375: hypothetical protein [K12555; EC 2.4.99.28, 3.4.16.4]
* PSTEL_00910: carboxypeptidase [K21464; EC 2.4.99.28, 3.4.16.4]
* PSTEL_22420: cell division protein FtsI [K21465]

## Modules complete in this genome
* Lysine biosynthesis, DAP aminotransferase pathway, aspartate => lysine (M00527)
* Valine/isoleucine biosynthesis, pyruvate => valine / 2-oxobutanoate => isoleucine (M00019)
* Serine biosynthesis, glycerate-3P => serine (M00020)
* Cysteine biosynthesis, serine => cysteine (M00021)
* Shikimate pathway, phosphoenolpyruvate + erythrose-4P => chorismate (M00022)
* Riboflavin biosynthesis, plants and bacteria, GTP => riboflavin/FMN/FAD (M00125)
* Tetrahydrofolate biosynthesis, GTP => THF (M00126)
* C10-C20 isoprenoid biosynthesis, bacteria (M00364)
* Histidine biosynthesis, PRPP => histidine (M00026)
* Ornithine biosynthesis, glutamate => ornithine (M00028)
* Pyrimidine degradation, uracil => beta-alanine, thymine => 3-aminoisobutanoate (M00046)
* De novo purine biosynthesis, PRPP + glutamine => IMP (M00048)
* Adenine ribonucleotide biosynthesis, IMP => ADP,ATP (M00049)
* Guanine ribonucleotide biosynthesis, IMP => GDP,GTP (M00050)
* Pyrimidine ribonucleotide biosynthesis, UMP => UDP/UTP,CDP/CTP (M00052)
* Deoxyribonucleotide biosynthesis, ADP/GDP/CDP/UDP => dATP/dGTP/dCTP/dUTP (M00053)
* beta-Oxidation, acyl-CoA synthesis (M00086)
* C1-unit interconversion, prokaryotes (M00140)
* Formaldehyde assimilation, ribulose monophosphate pathway (M00345)
* Citrate cycle, first carbon oxidation, oxaloacetate => 2-oxoglutarate (M00010)
* Citrate cycle, second carbon oxidation, 2-oxoglutarate => oxaloacetate (M00011)
* Glycolysis, core module involving three-carbon compounds (M00002)
* Pentose phosphate pathway (Pentose phosphate cycle) (M00004)
* PRPP biosynthesis, ribose-5P => PRPP (M00005)
* Pentose phosphate pathway, oxidative phase, glucose-6P => ribulose-5P (M00006)
* Glycolysis (Embden-Meyerhof pathway), glucose => pyruvate (M00001)
* NAD biosynthesis, aspartate => quinolinate => NAD (M00115)
* Pantothenate biosynthesis, valine/L-aspartate => pantothenate (M00119)
* Pentose phosphate pathway, non-oxidative phase, fructose-6P => ribose-5P (M00007)
* Citrate cycle (TCA cycle, Krebs cycle) (M00009)
* Proline biosynthesis, glutamate => proline (M00015)
* Methionine biosynthesis, aspartate => homoserine => methionine (M00017)
* Threonine biosynthesis, aspartate => homoserine => threonine (M00018)
* Coenzyme A biosynthesis, pantothenate => CoA (M00120)
* C5 isoprenoid biosynthesis, non-mevalonate pathway (M00096)
* UDP-Glc biosynthesis, Glc => UDP-Glc (M00549)
* Glycine cleavage system (M00621)
* Galactose degradation, Leloir pathway, galactose => alpha-D-glucose-1P (M00632)
* Cytochrome aa3-600 menaquinol oxidase (M00416)
* UDP-Gal biosynthesis, Gal => UDP-Gal (M00554)
* Isoleucine biosynthesis, threonine => 2-oxobutanoate => isoleucine (M00570)
* F-type ATPase, prokaryotes and chloroplasts (M00157)
* Phosphate acetyltransferase-acetate kinase pathway, acetyl-CoA => acetate (M00579)
* Pentose phosphate pathway, archaea, fructose-6P => ribose-5P (M00580)
* Leucine biosynthesis, 2-oxoisovalerate => 2-oxoisocaproate (M00432)
* Fatty acid biosynthesis, elongation (M00083)
* Pyruvate oxidation, pyruvate => acetyl-CoA (M00307)
* Phosphatidylethanolamine (PE) biosynthesis, PA => PS => PE (M00093)
* Nitrogen fixation, nitrogen => ammonia (M00175)
* Arginine biosynthesis, ornithine => arginine (M00844)
* Heme biosynthesis, archaea, siroheme => heme (M00847)
* dTDP-L-Rha biosynthesis, Glc-1P => dTDP-L-Rha (M00793)
* Lipoic acid biosynthesis, plants and bacteria, octanoyl-ACP => dihydrolipoyl-E2/H (M00881)
* Molybdenum cofactor biosynthesis, GTP => molybdenum cofactor (M00880)
* Pyrimidine deoxyribonucleotide biosynthesis, UDP => dTTP (M00938)
* Heme biosynthesis, bacteria, glutamyl-tRNA => coproporphyrin III => heme (M00926)
* UDP-GlcNAc biosynthesis, prokaryotes, Fru-6P => UDP-GlcNAc (M00909)
* Pyridoxal phosphate biosynthesis, R5P + glyceraldehyde-3P + glutamine => pyridoxal-P (M00916)
* Thiamine salvage pathway, HMP/HET => TMP (M00899)
* UDP-MurNAc biosynthesis, Fru-6P => UDP-MurNAc (M00995)
* PreQ1 biosynthesis, GTP => 7-Aminomethyl-7-deazaguanine (M00988)
* UDP-ManNAcA biosynthesis, UDP-GlcNAc => UDP-ManNAcA (M01014)

## Related pathways
* Glycolysis / Gluconeogenesis; Citrate cycle (TCA cycle); Pentose phosphate pathway; Pentose and glucuronate interconversions; Fructose and mannose metabolism; Galactose metabolism; Ascorbate and aldarate metabolism; Fatty acid biosynthesis; Fatty acid degradation; Ubiquinone and other terpenoid-quinone biosynthesis; Oxidative phosphorylation; Arginine biosynthesis; Purine metabolism; Pyrimidine metabolism; Alanine, aspartate and glutamate metabolism; Glycine, serine and threonine metabolism; Monobactam biosynthesis; Cysteine and methionine metabolism; Valine, leucine and isoleucine degradation; Valine, leucine and isoleucine biosynthesis; Lysine biosynthesis; Lysine degradation; Penicillin and cephalosporin biosynthesis; Arginine and proline metabolism; Carbapenem biosynthesis; Histidine metabolism; Tyrosine metabolism; Phenylalanine metabolism; Chlorocyclohexane and chlorobenzene degradation; Benzoate degradation; Tryptophan metabolism; Phenylalanine, tyrosine and tryptophan biosynthesis; Novobiocin biosynthesis; beta-Alanine metabolism; Taurine and hypotaurine metabolism; Selenocompound metabolism; Cyanoamino acid metabolism; D-Amino acid metabolism; Glutathione metabolism; Starch and sucrose metabolism; Other glycan degradation; Other types of O-glycan biosynthesis; Mannose type O-glycan biosynthesis; Amino sugar and nucleotide sugar metabolism; Streptomycin biosynthesis; Polyketide sugar unit biosynthesis; Acarbose and validamycin biosynthesis; O-Antigen nucleotide sugar biosynthesis; O-Antigen repeat unit biosynthesis; Exopolysaccharide biosynthesis; Peptidoglycan biosynthesis; Teichoic acid biosynthesis; Glycerolipid metabolism; Inositol phosphate metabolism; Glycerophospholipid metabolism; Sphingolipid metabolism; Pyruvate metabolism; Xylene degradation; Chloroalkane and chloroalkene degradation; Naphthalene degradation; Aminobenzoate degradation; Glyoxylate and dicarboxylate metabolism; Propanoate metabolism; Styrene degradation; Butanoate metabolism; C5-Branched dibasic acid metabolism; One carbon pool by folate; Methane metabolism; Thiamine metabolism; Riboflavin metabolism; Vitamin B6 metabolism; Nicotinate and nicotinamide metabolism; Pantothenate and CoA biosynthesis; Biotin metabolism; Lipoic acid metabolism; Folate biosynthesis; Atrazine degradation; Porphyrin metabolism; Terpenoid backbone biosynthesis; Nitrogen metabolism; Sulfur metabolism; Degradation of flavonoids; Biosynthesis of various plant secondary metabolites
